One subsystem of 1953132.0 (lanl/friendlyNets), a genome-scale metabolic model of Armatimonadetes bacterium UBA5352: 11 reactions and 10 genes.
The model file names no subsystems; reactions are grouped by the subsystem or pathway that their identifiers have in BiGG, VMH, KEGG or MetaCyc, so a group may be only a fragment of its pathway.

- Nicotinamide ribonucleotide + H2O => N-Ribosylnicotinamide + Phosphate in the cytosol. Nicotinamide ribonucleotide phosphohydrolase (EC 3.1.3.5), encoded by MCX8052914.1 or MCX8052334.1 or MCX8052737.1.
- ATP + Nicotinamide ribonucleotide => NAD + PPi in the cytosol. ATP:nicotinamide-nucleotide adenylyltransferase (EC 2.7.7.1, 2.7.7.18), encoded by MCX8053087.1.
- ATP + NAD => NADP + ADP + H+ in the cytosol. ATP:NAD+ 2'-phosphotransferase (EC 2.7.1.23), encoded by MCX8053533.1.
- O2 + L-Aspartate => H2O2 + H+ + Iminoaspartate in the cytosol. L-aspartate:oxygen oxidoreductase (EC 1.4.3.16), no gene assigned.
- Glycerone-phosphate + Iminoaspartate => Quinolinate + 2 H2O + Phosphate in the cytosol. glycerone phosphate:iminosuccinate alkyltransferase (cyclizing) (EC 2.5.1.72), encoded by MCX8052841.1.
- H+ + PRPP + Quinolinate => CO2 + PPi + Nicotinate ribonucleotide in the cytosol. Nicotinate-nucleotide:pyrophosphate phosphoribosyltransferase (carboxylating) (EC 2.4.2.19), encoded by MCX8052840.1.
- Nicotinate ribonucleotide + H2O => Nicotinate D-ribonucleoside + Phosphate in the cytosol. Nicotinate D-ribonucleotide phosphohydrolase (EC 3.1.3.5), encoded by MCX8052737.1 or MCX8052914.1 or MCX8052334.1.
- ATP + Nicotinate ribonucleotide <=> Deamido-NAD + PPi in the cytosol. ATP:nicotinamide-nucleotide adenylyltransferase (EC 2.7.7.1, 2.7.7.18), encoded by MCX8053087.1.
- ATP + NH3 + Deamido-NAD => NAD + PPi + AMP + 2 H+ in the cytosol. deamido-NAD+:ammonia ligase (AMP-forming) (EC 6.3.1.5, 6.3.5.1), encoded by MCX8053275.1.
- PPi + Nicotinate ribonucleotide <=> PRPP + Niacin in the cytosol. Nicotinate D-ribonucleotide:diphosphate phosphoribosyltransferase (EC 2.4.2.11), encoded by MCX8052422.1 or MCX8052922.1.
- Niacin + H2O + ATP + PRPP => ADP + Phosphate + PPi + H+ + Nicotinate ribonucleotide in the cytosol. nicotinic acid mononucleotide pyrophosphorylase (EC 2.4.2.11, 6.3.4.21), encoded by MCX8052422.1 or MCX8052922.1.

Subsystem: Nicotinate and nicotinamide metabolism